Xylene degradation in Halothermothrix orenii (strain H 168 / OCM 544 / DSM 9562)
Subsystem of Path2Models BMID000000140719, a genome-scale metabolic model of Halothermothrix orenii (strain H 168 / OCM 544 / DSM 9562). It holds 1 reaction and 2 genes.
The model assigns no subsystems; reactions are grouped by the KEGG pathway of their KEGG reaction, so a group may be only a fragment of its pathway. Arrows are two-way because the pipeline did not curate directions.

- H(+) + NADH(2-) + acetyl-CoA(4-) <=> CoA + acetaldehyde + NAD(+) in the intracellular. acetaldehyde:NAD+ oxidoreductase (CoA-acetylating) (EC 1.2.1.10), encoded by Hore_02110 or MetaCyc_GHB1_233_MONOMER. KEGG R00228.

Genes: Hore_02110, MetaCyc_GHB1_233_MONOMER